One subsystem of gapfilled_cpd10516_c0 (C-CoMP-STC/GEM-mit1002), a genome-scale metabolic model of an organism or community that the file does not name: 6 reactions and 5 genes.
The model file names no subsystems; reactions are grouped by the subsystem or pathway that their identifiers have in BiGG, VMH, KEGG or MetaCyc, so a group may be only a fragment of its pathway.

1. adenylyltransferase and sulfurtransferase MOCS3, EC 2.7.7.80
   PPi + Carboxyadenylated-MPT-synthases → ATP + MPT-Synthases [c0]  (cytosol)
   Genes: 2247

2. thiocarboxylated molybdopterin synthase:cyclic pyranopterin monophosphate sulfurtransferase, EC 2.8.1.12
   Molybdopterin + 2 MPT-Synthases [c0] → H2O + 8-amino-2,12,12-trihydroxy-4,4a,5a,6,9,10,11,11a,12,12a-decahydro-[1,3,2]dioxaphosphinino[4',5':5,6]pyrano[3,2-g]pteridine 2-oxide + 2 Thiocarboxylated-MPT-synthases  (cytosol)
   Genes: 2243

3. rxn41896_c0, EC 2.8.1.12
   H2O + 8-amino-2,12,12-trihydroxy-4,4a,5a,6,9,10,11,11a,12,12a-decahydro-[1,3,2]dioxaphosphinino[4',5':5,6]pyrano[3,2-g]pteridine 2-oxide + 2 Thiocarboxylated-MPT-synthases ⇌ 4 H+ + Molybdopterin + 2 C-terminal Gly-Gly residue  (cytosol)
   Genes: 2243

4. rxn45996_c0, EC 4.6.1.17
   H2O + (8S)-3',8-cyclo-7,8-dihydroguanosine 5'-triphosphate ⇌ PPi + 8-amino-2,12,12-trihydroxy-4,4a,5a,6,9,10,11,11a,12,12a-decahydro-[1,3,2]dioxaphosphinino[4',5':5,6]pyrano[3,2-g]pteridine 2-oxide  (cytosol)
   Genes: 2245

5. rxn45425_c0, EC 4.1.99.22
   S-Adenosyl-L-methionine + GTP + A(H2) ⇌ L-Methionine + H+ + 5'-Deoxyadenosine + an oxidized electron carrier + (8S)-3',8-cyclo-7,8-dihydroguanosine 5'-triphosphate  (cytosol)
   Genes: 1351

6. adenylyl-molybdopterin:molybdate molybdate transferase (AMP-forming), EC 2.10.1.1
   H+ + Molybdate + 5'-O-{[({[(5aR,8R,9aR)-2-amino-4-oxo-6-sulfanyl-7-sulfido-3,5,5a,8,9a,10-hexahydro-4H-pyrano[3,2-g]pteridin-8-yl]methoxy}phosphinato)oxy]phosphinato}adenosine → H2O + AMP + Mo-molybdopterin  (cytosol)
   Genes: 2147

Subsystem: molybdenum cofactor biosynthesis